SRR9275549.asm1 (Gibbons-Lab/2021_microbiome_course_data): Glutamate metabolism
Organism: an organism or community that the file does not name
8 reactions and 16 genes.
The model file names no subsystems; reactions are grouped by the subsystem or pathway that their identifiers have in BiGG, VMH, KEGG or MetaCyc, so a group may be only a fragment of its pathway.

reaction | equation | compartment | EC | gene rule | PMID
GLUNpp: Glutaminase | L-Glutamine + H2O -> L-Glutamate + Ammonium | periplasm | 1.4.1.13, 1.4.7.1, 3.5.1.2, 3.5.1.38, 4.3.3.6, 6.3.4.2, 6.3.5.2, 6.3.5.4, 6.3.5.5 | k141_23_27 or k141_87_62 | -
GLNS: Glutamine synthetase | ATP + L-Glutamate + Ammonium -> ADP + L-Glutamine + H+ + Phosphate | cytosol | 6.3.1.2 | k141_177_27 | -
GLUN: Glutaminase | L-Glutamine + H2O -> L-Glutamate + Ammonium | cytosol | 1.4.1.13, 1.4.7.1, 3.5.1.2, 3.5.1.38, 4.3.3.6, 6.3.4.2, 6.3.5.2, 6.3.5.4, 6.3.5.5 | k141_102_47 or k141_106_8 or k141_155_161 or k141_155_162 or k141_155_52 or k141_168_35 or k141_74_17 or k141_87_62 | -
GLUDC: Glutamate Decarboxylase | L-Glutamate + H+ -> 4-Aminobutanoate + CO2 | cytosol | 4.1.1.15 | k141_155_51 or k141_64_64 | -
GLUDxi: Glutamate dehydrogenase  NAD | L-Glutamate + H2O + NAD+ <-> 2-Oxoglutarate + H+ + NADH + Ammonium | cytosol | 1.4.1.2, 1.4.1.3, 1.4.1.4 | k141_167_18 | -
GLUDy: Glutamate dehydrogenase (NADP) | L-Glutamate + H2O + NADP+ <-> 2-Oxoglutarate + H+ + NADPH + Ammonium | cytosol | 1.4.1.13, 1.4.1.3, 1.4.1.4 | k141_167_18 or (k141_155_171 and k141_168_35) | -
GLUSx: Glutamate synthase  NADH2 | 2-Oxoglutarate + L-Glutamine + H+ + NADH -> 2 L-Glutamate + NAD+ | cytosol | 1.4.1.14 | k141_155_171 or k141_155_21 or k141_168_35 or (k141_155_171 and k141_155_172) | -
GLUSy: Glutamate synthase (NADPH) | 2-Oxoglutarate + L-Glutamine + H+ + NADPH -> 2 L-Glutamate + NADP+ | cytosol | 1.4.1.13 | k141_155_171 or k141_155_21 or k141_168_35 or (k141_155_171 and k141_155_172) or (k141_155_171 and k141_168_35) | -